B_producta (DriesClose/Validation-PaRMMoSaHN): seleno-amino acid detoxification and volatilization I
Organism: an organism or community that the file does not name
6 reactions and 3 genes.

1. S-Adenosyl-L-methionine:L-methionine S-methyltransferase (rxn00451_c0), EC 2.1.1.12
   L-Methionine + S-Adenosyl-L-methionine <=> S-Adenosyl-homocysteine + S-Methyl-L-methionine  (cytosol)
   Genes: OCPOBL_27725

2. L-methionine methanethiol-lyase (deaminating;2-oxobutanoate-forming) (rxn00456_c0), EC 4.4.1.11
   H2O + L-Methionine => NH3 + MTTL + 2-Oxobutyrate  (cytosol)
   Genes: OCPOBL_12685 or OCPOBL_19715

3. Selenomethionine methanethiol-lyase (deaminating) (rxn03263_c0), EC 4.4.1.11
   H2O + Selenomethionine <=> NH3 + 2-Oxobutyrate + Methaneselenol  (cytosol)
   Genes: OCPOBL_12685 or OCPOBL_19715

4. L-methionine methanethiol-lyase (rxn14359_c0), EC 4.4.1.11
   L-Methionine <=> MTTL + 2-Aminobut-2-enoate  (cytosol)
   Genes: OCPOBL_12685 or OCPOBL_19715

5. 2-Aminobut-2-enoate aminohydrolase (spontaneous) (rxn14167_c0), EC 4.4.1.2
   H2O + 2-Aminobut-2-enoate => NH3 + 2-Oxobutyrate  (cytosol)
   Genes: OCPOBL_12685 or OCPOBL_19715

6. S-Adenosyl-L-methionine:L-methionine S-methyltransferase (rxn03265_c0), EC 2.1.1.12
   S-Adenosyl-L-methionine + Selenomethionine => S-Adenosyl-homocysteine + Se-Methylselenomethionine  (cytosol)
   Genes: OCPOBL_27725

Genes: OCPOBL_27725, OCPOBL_12685, OCPOBL_19715